Pyruvate metabolism in Lactiplantibacillus plantarum
Subsystem of Lactobacillus plantarum strain Nizo2757 (Tjmoutinho/Lactobacillus), a genome-scale metabolic model of Lactiplantibacillus plantarum. It holds 9 reactions and 22 genes.
The model file names no subsystems; reactions are grouped by the subsystem or pathway that their identifiers have in BiGG, VMH, KEGG or MetaCyc, so a group may be only a fragment of its pathway.

1. (R)-Lactate:ferricytochrome-c 2-oxidoreductase (rxn00146_c), EC 1.1.2.4
   2 Cytochrome c3+ + D-Lactate ⇌ Pyruvate + 2 H+ + 2 Cytochrome c2+  (cytosol)
   Genes: 1590_._211_._peg_._1917 or 1590_._211_._peg_._3023

2. Pyruvate:oxygen 2-oxidoreductase (phosphorylating) (rxn00152_c), EC 1.2.3.3
   O2 + Phosphate + Pyruvate + H+ → CO2 + H2O2 + Acetylphosphate  (cytosol)
   Genes: 1590_._211_._peg_._1003 or 1590_._211_._peg_._1572 or 1590_._211_._peg_._1574 or 1590_._211_._peg_._1575 or 1590_._211_._peg_._1895 or 1590_._211_._peg_._1896 or 1590_._211_._peg_._1898

3. ATP:pyruvate,water phosphotransferase (rxn00147_c), EC 2.7.9.2
   H2O + ATP + Pyruvate → Phosphate + AMP + Phosphoenolpyruvate + 3 H+  (cytosol)
   Genes: 1590_._211_._peg_._241

4. (R)-Lactate:NAD+ oxidoreductase (rxn00500_c), EC 1.1.1.28
   NAD + D-Lactate ⇌ NADH + Pyruvate + H+  (cytosol)
   Genes: (1590_._211_._peg_._1917 or 1590_._211_._peg_._3023) or (1590_._211_._peg_._1917 or 1590_._211_._peg_._3023)

5. (S)-Lactate:ferricytochrome-c 2-oxidoreductase (rxn00145_c), EC 1.1.2.3
   2 Cytochrome c3+ + L-Lactate ⇌ Pyruvate + 2 H+ + 2 Cytochrome c2+  (cytosol)
   Genes: 1590_._211_._peg_._1357 or 1590_._211_._peg_._1763 or 1590_._211_._peg_._2403 or 1590_._211_._peg_._2467 or 1590_._211_._peg_._504

6. Acetyl-CoA:formate C-acetyltransferase (rxn00157_c), EC 2.3.1.54
   Acetyl-CoA + Formate ⇌ CoA + Pyruvate  (cytosol)
   Genes: (1590_._211_._peg_._2645 or 1590_._211_._peg_._870) or (1590_._211_._peg_._2646 or 1590_._211_._peg_._868)

7. oxaloacetate carboxy-lyase (pyruvate-forming) (rxn00162_c), EC 1.1.1.38, 1.1.1.40, 4.1.1.112
   Oxaloacetate + H+ → CO2 + Pyruvate  (cytosol)
   Genes: 1590_._211_._peg_._83

8. (S)-malate:NAD+ oxidoreductase (decarboxylating) (rxn00159_c), EC 1.1.1.38, 1.1.1.39
   NAD + L-Malate → NADH + CO2 + Pyruvate  (cytosol)
   Genes: 1590_._211_._peg_._3164

9. (S)-Malate:NADP+ oxidoreductase(oxaloacetate-decarboxylating) (rxn00161_c), EC 1.1.1.40
   NADP + L-Malate → NADPH + CO2 + Pyruvate  (cytosol)
   Genes: 1590_._211_._peg_._2400

Genes: 1590_._211_._peg_._1003, 1590_._211_._peg_._1572, 1590_._211_._peg_._1574, 1590_._211_._peg_._1575, 1590_._211_._peg_._1895, 1590_._211_._peg_._1896, 1590_._211_._peg_._1898, 1590_._211_._peg_._1917, 1590_._211_._peg_._3023, 1590_._211_._peg_._241, 1590_._211_._peg_._83, 1590_._211_._peg_._1357, 1590_._211_._peg_._1763, 1590_._211_._peg_._2403, 1590_._211_._peg_._2467, 1590_._211_._peg_._504, 1590_._211_._peg_._3164, 1590_._211_._peg_._2400, 1590_._211_._peg_._2645, 1590_._211_._peg_._870, 1590_._211_._peg_._2646, 1590_._211_._peg_._868